One subsystem of Arnold2014_fum2_Cold_Loopless_Rmax (HAHerrmann/FluxSamplingCol0Fum2), a genome-scale metabolic model of Arabidopsis thaliana: 4 reactions and 66 genes.

1. NADH dehydrogenase (Q), EC 1.6.5.3
   5 H+, proton [mitochondrion] + Ubiquinone [mitochondrion] + Nicotinamide adenine dinucleotide - reduced [mitochondrion] → Nicotinamide adenine dinucleotide [mitochondrion] + Ubiquinol [mitochondrion] + 4 H+, proton [intermembraneSpace]
   Genes: (ATMG01275 or ATMG01120 or ATMG00516) and (ATMG00285 or ATMG01320) and ATMG00990 and (nad4 or nad4L) and (ATMG00513 or ATMG00665 or ATMG00060) and nad6 and nad7 and ATMG00070 and EMB1467 and AT5G11770 (AT1G79010 or AT1G16700) and CI51 and AT4G02580

2. ATP synthase, EC 3.6.3.14
   Orthophosphate [mitochondrion] + 4 H+, proton [intermembraneSpace] + Adenosine diphosphate [mitochondrion] ⇌ Adenosine triphosphate [mitochondrion] + H2O, water [mitochondrion] + 3 H+, proton [mitochondrion]
   Genes: 3*(atp1) and 3*(AT5G08670 or AT5G08690 or AT5G08680) and ATP3 and (ATP5 or AT5G47030) and AT1G51650 and (ATMG00410 or ATMG01170) and 2*(ATMG00640 or ATMG00480) and 12*(ATMG01080 or AT2G07671) and ATPQ

3. Cytc reductase, EC 1.10.2.2
   2 H+, proton [mitochondrion] + 2 Oxidized cytochrome c [mitochondrion] + Ubiquinol [mitochondrion] → 2 Reduced cytochrome c [mitochondrion] + Ubiquinone [mitochondrion] + 4 H+, proton [intermembraneSpace]
   Genes: (AT1G51980 or MPPalpha) and MPPBETA and (AT2G07727 or ATMG00220) and (AT3G27240 or AT5G40810) and (AT5G13440 or AT5G13430) and (AT2G01090 or AT1G15120) and (AT4G32470 or AT5G25450) and (AT3G10860 or AT5G05370) and AT3G52730

4. Cytc oxidase, EC 1.9.3.1
   8 H+, proton [mitochondrion] + 4 Reduced cytochrome c [mitochondrion] + O2, oxygen [mitochondrion] → 4 Oxidized cytochrome c [mitochondrion] + 2 H2O, water [mitochondrion] + 4 H+, proton [intermembraneSpace]
   Genes: cox1 and cox2 and ATMG00730 and (AT3G15640 or AT1G80230) and (AT2G47380 or AT3G62400 or AT5G61310) and AT4G37380 and (COX6B or AT5G57815 or AT4G28060)

Subsystem: oxidative phosphorylation